Path2Models BMID000000141076: Pantothenate and CoA biosynthesis
Organism: Thermodesulfatator indicus (strain DSM 15286 / JCM 11887 / CIR29812)
20 reactions and 26 genes.
The model assigns no subsystems; reactions are grouped by the KEGG pathway of their KEGG reaction, so a group may be only a fragment of its pathway. Arrows are two-way because the pipeline did not curate directions.

- H(+) + 2 pyruvate <-> CO(2) + 2-acetyllactate in the intracellular. pyruvate:pyruvate acetaldehydetransferase (decarboxylating) (EC 2.2.1.6, 4.1.3.18), encoded by Thein_1918 or Thein_1919 or MetaCyc_GI6G_1973_MONOMER. KEGG R00006, R00226.
- H(+) + 2-acetyllactate + NADPH <-> NADP(+) + 2,3-dihydroxy-3-methylbutanoate in the intracellular. 2,3-Dihydroxy-3-methylbutanoate:NADP+ oxidoreductase (isomerizing) (EC 1.1.1.86), encoded by Thein_1849 or MetaCyc_GI6G_1894_MONOMER. KEGG R03051, R04439.
- 2,3-dihydroxy-3-methylbutanoate <-> H2O + 3-methyl-2-oxobutanoate in the intracellular. 2,3-Dihydroxy-3-methylbutanoate hydro-lyase (EC 4.2.1.9), encoded by Thein_0006 or MetaCyc_GI6G_6_MONOMER. KEGG R01209, R04441.
- 3-methyl-2-oxobutanoate + L-glutamate <-> L-valine zwitterion + 2-oxoglutarate in the intracellular. L-Valine:2-oxoglutarate aminotransferase (EC 2.6.1.42, 2.6.1.6), encoded by Thein_1369 or Thein_0043 or MetaCyc_GI6G_1402_MONOMER. KEGG R01214.
- (6R)-5,10-methylenetetrahydrofolate + H2O + 3-methyl-2-oxobutanoate <-> (6S)-5,6,7,8-tetrahydrofolate + 2-dehydropantoate in the intracellular. 5,10-Methylenetetrahydrofolate:3-methyl-2-oxobutanoate hydroxymethyltransferase (EC 2.1.2.11), encoded by Thein_0747 or MetaCyc_GI6G_763_MONOMER. KEGG R01226.
- H(+) + NADPH + 2-dehydropantoate <-> NADP(+) + (R)-pantoate in the intracellular. (R)-Pantoate:NADP+ 2-oxidoreductase (EC 1.1.1.169), no gene assigned. KEGG R02472.
- H(+) + diphosphate(3-) + AMP + (R)-pantothenate <-> beta-alanine zwitterion + ATP + (R)-pantoate in the intracellular. (R)-Pantoate:beta-alanine ligase (AMP-forming) (EC 6.3.2.1), encoded by Thein_0298 or MetaCyc_GI6G_306_MONOMER. KEGG R02473.
- H(+) + L-aspartate(1-) <-> CO(2) + beta-alanine zwitterion in the intracellular. L-aspartate 1-carboxy-lyase (beta-alanine-forming) (EC 4.1.1.11, 4.1.1.15), encoded by Thein_0297 or MetaCyc_GI6G_305_MONOMER. KEGG R00489.
- H2O + (R)-pantothenate <-> beta-alanine zwitterion + (R)-pantoate in the intracellular. Pantothenate amidohydrolase (EC 3.5.1.22), encoded by Thein_0298. KEGG R02474.
- H(+) + N-[(R)-4-phosphonatopantothenoyl]-L-cysteinate <-> CO(2) + D-pantetheine 4'-phosphate in the intracellular. N-[(R)-4'-Phosphopantothenoyl]-L-cysteine carboxy-lyase (EC 4.1.1.36), encoded by Thein_1156 or MetaCyc_GI6G_1186_MONOMER. KEGG R03269.
- H(+) + D-pantetheine 4'-phosphate + ADP <-> pantetheine + ATP in the intracellular. ATP:pantothenate 4'-phosphotransferase (EC 2.7.1.33, 2.7.1.34), encoded by Thein_0572. KEGG R02971.
- H(+) + ATP + D-pantetheine 4'-phosphate <-> diphosphate(3-) + 3'-dephospho-CoA(2-) in the intracellular. ATP:pantetheine-4'-phosphate adenylyltransferase (EC 2.7.7.3), encoded by Thein_1207 or MetaCyc_GI6G_1238_MONOMER. KEGG R03035.
- H(+) + CoA + ADP <-> ATP + 3'-dephospho-CoA(2-) in the intracellular. ATP:dephospho-CoA 3'-phosphotransferase (EC 2.7.1.24), encoded by Thein_1871 or MetaCyc_GI6G_1919_MONOMER. KEGG R00130.
- H2O + 3'-dephospho-CoA(2-) <-> 2 H(+) + AMP + D-pantetheine 4'-phosphate in the intracellular. Dephospho-CoA nucleotidohydrolase (EC 3.6.1.9), encoded by Thein_1207. KEGG R03036.
- H2O + holo-[acyl-carrier protein] <-> apo-[acyl-carrier protein] + D-pantetheine 4'-phosphate in the intracellular. [Acyl-carrier-protein] 4'-pantetheine-phosphohydrolase (EC 3.1.4.14), no gene assigned. KEGG R01623.
- CoA + apo-[acyl-carrier protein] <-> adenosine 3',5'-bisphosphate + holo-[acyl-carrier protein] in the intracellular. CoA:apo-[acyl-carrier-protein] pantetheinephosphotransferase (EC 2.7.8.-, 2.7.8.7), encoded by Thein_0351 or MetaCyc_GI6G_359_MONOMER. KEGG R01625.
- H(+) + diphosphate(3-) + AMP + N-[(R)-4-phosphonatopantothenoyl]-L-cysteinate <-> ATP + (R)-4'-phosphopantothenate + L-cysteine zwitterion in the intracellular. (R)-4'-Phosphopantothenate:L-cysteine ligase (EC 6.3.2.5), encoded by Thein_1156. KEGG R04230.
- (R)-4'-phosphopantothenate + L-cysteine zwitterion + CTP(3-) <-> H(+) + diphosphate(3-) + CMP + N-[(R)-4-phosphonatopantothenoyl]-L-cysteinate in the intracellular. (R)-4'-Phosphopantothenate:L-cysteine ligase (EC 6.3.2.5), encoded by Thein_1156 or MetaCyc_GI6G_1186_MONOMER. KEGG R04231.
- H(+) + N-[(R)-4-phosphonatopantothenoyl]-L-cysteinate + ADP <-> ATP + N-[(R)-pantothenoyl]-L-cysteinate in the intracellular. ATP:pantothenate 4'-phosphotransferase (EC 2.7.1.33), encoded by Thein_0572. KEGG R04391.
- H(+) + (R)-4'-phosphopantothenate + ADP <-> ATP + (R)-pantothenate in the intracellular. ATP:pantothenate 4'-phosphotransferase (EC 2.7.1.33), encoded by Thein_0572 or MetaCyc_GI6G_585_MONOMER. KEGG R03018.